fucose degradation in an organism or community that the file does not name
Subsystem of filtered-Reactions.tbl (DriesClose/Validation-PaRMMoSaHN), a genome-scale metabolic model of an organism or community that the file does not name. It holds 3 reactions and 5 genes.

reaction | equation | compartment | EC | gene rule | PMID
rxn02263_c0: L-fucose aldose-ketose-isomerase | L-Fucose <-> L-Fuculose | cytosol | 5.3.1.25 | BPNJPA_12230 | -
rxn02319_c0: ATP:L-fuculose 1-phosphotransferase | ATP + L-Fuculose -> H+ + ADP + L-Fuculose1-phosphate | cytosol | 2.7.1.51 | BPNJPA_00220 or BPNJPA_12235 or BPNJPA_12600 | -
rxn01620_c0: L-Fuculose-1-phosphate lactaldehyde-lyase | L-Fuculose1-phosphate <-> Glycerone-phosphate + L-Lactaldehyde | cytosol | 4.1.2.17 | BPNJPA_12540 | -

Genes: BPNJPA_12540, BPNJPA_12230, BPNJPA_00220, BPNJPA_12235, BPNJPA_12600